Cardiolipin Biosynthesis CL(a-13:0/a-13:0/i-14:0/i-13:0) (SMP0043794, PW044698)

Organism: Homo sapiens
Category: Disease

Summary
Cardiolipin (CL) is an important component of the inner mitochondrial membrane where it constitutes about 20% of the total lipid composition. It is essential for the optimal function of numerous enzymes that are involved in mitochondrial energy metabolism. (Wikipedia) Cardiolipin biosynthesis occurs mainly in the mitochondria, but there also exists an alternative synthesis route for CDP-diacylglycerol that takes place in the endoplasmic reticulum. This second route may supplement this pathway. All membrane-localized enzymes are coloured dark green in the image. First, dihydroxyacetone phosphate (or glycerone phosphate) from glycolysis is used by the cytosolic enzyme glycerol-3-phosphate dehydrogenase [NAD(+)] to synthesize sn-glycerol 3-phosphate. Second, the mitochondrial outer membrane enzyme glycerol-3-phosphate acyltransferase esterifies an acyl-group to the sn-1 position of sn-glycerol 3-phosphate to form 1-acyl-sn-glycerol 3-phosphate (lysophosphatidic acid or LPA). Third, the enzyme 1-acyl-sn-glycerol-3-phosphate acyltransferase converts LPA into phosphatidic acid (PA or 1,2-diacyl-sn-glycerol 3-phosphate) by esterifying an acyl-group to the sn-2 position of the glycerol backbone. PA is then transferred to the inner mitochondrial membrane to continue cardiolipin synthesis. Fourth, magnesium-dependent phosphatidate cytidylyltransferase catalyzes the conversion of PA into CDP-diacylglycerol. Fifth, CDP-diacylglycerol--glycerol-3-phosphate 3-phosphatidyltransferase synthesizes phosphatidylglycerophosphate (PGP). Sixth, phosphatidylglycerophosphatase and protein-tyrosine phosphatase dephosphorylates PGP to form phosphatidylglycerol (PG). Last, cardiolipin synthase catalyzes the synthesis of cardiolipin by transferring a phosphatidyl group from a second CDP-diacylglycerol to PG. It requires a divalent metal cation cofactor. Newly synthesized cardiolipins undergo remodeling, a process carried out by the enzyme tafazzin. A mutated tafazzin gene disrupts this post-synthetic remodeling and causes Barth syndrome (BTHS), an X-linked human disease (PMID: 16973164). BTHS patients seem to lack acyl specificity and consequently, many potential cardiolipin species can exist (PMID: 16226238).

Steps
1. NADH + Dihydroxyacetone phosphate + Hydrogen Ion => NAD + Glycerol 3-phosphate; catalyst: Glycerol-3-phosphate dehydrogenase [NAD(+)], cytoplasmic (GPD1)
2. Anteisotridecanoyl-CoA + Glycerol 3-phosphate => Coenzyme A + LPA(a-13:0/0:0); catalyst: Glycerol-3-phosphate acyltransferase 1, mitochondrial (GPAM)
3. Anteisotridecanoyl-CoA + LPA(a-13:0/0:0) => Coenzyme A + PA(a-13:0/a-13:0); catalyst: 1-acyl-sn-glycerol-3-phosphate acyltransferase epsilon (AGPAT5)
4. Cytidine triphosphate + PA(a-13:0/a-13:0) => CDP-DG(a-13:0/a-13:0) + Pyrophosphate; catalyst: Phosphatidate cytidylyltransferase 2 (CDS2); EC 2.7.7.41
5. CDP-DG(a-13:0/a-13:0) + Glycerol 3-phosphate => Cytidine monophosphate + PGP(a-13:0/a-13:0); catalyst: CDP-diacylglycerol--glycerol-3-phosphate 3-phosphatidyltransferase, mitochondrial (PGS1); EC 2.7.8.5
6. Water + PGP(a-13:0/a-13:0) => Phosphate + PG(a-13:0/a-13:0); catalyst: Phosphatidylglycerophosphatase and protein-tyrosine phosphatase 1 (PTPMT1)
7. CDP-DG(i-14:0/i-13:0) + PG(a-13:0/a-13:0) => Cytidine monophosphate + CL(a-13:0/a-13:0/i-14:0/i-13:0); catalyst: Cardiolipin synthase (CRLS1)

Linked pathways
Glycolysis via Dihydroxyacetone phosphate

Proteins
Phosphatidate cytidylyltransferase 2 (CDS2, O95674); Cardiolipin synthase (CRLS1, Q9UJA2); CDP-diacylglycerol--glycerol-3-phosphate 3-phosphatidyltransferase, mitochondrial (PGS1, Q32NB8); Glycerol-3-phosphate acyltransferase 1, mitochondrial (GPAM, Q9HCL2); Glycerol-3-phosphate dehydrogenase [NAD(+)], cytoplasmic (GPD1, P21695); Phosphatidylglycerophosphatase and protein-tyrosine phosphatase 1 (PTPMT1, Q8WUK0); 1-acyl-sn-glycerol-3-phosphate acyltransferase epsilon (AGPAT5, Q9NUQ2)

Metabolites
Anteisotridecanoyl-CoA; CDP-DG(a-13:0/a-13:0); CDP-DG(i-14:0/i-13:0); CL(a-13:0/a-13:0/i-14:0/i-13:0); Coenzyme A; Cytidine monophosphate; Cytidine triphosphate; Dihydroxyacetone phosphate; Glycerol 3-phosphate; Hydrogen Ion; LPA(a-13:0/0:0); NAD; NADH; PA(a-13:0/a-13:0); PG(a-13:0/a-13:0); PGP(a-13:0/a-13:0); Phosphate; Pyrophosphate; Water

References
PMID 16678169, PMID 21173190, PMID 22409430, PMID 18238778, PMID 16460752, PMID 24549054, PMID 7772607, PMID 14702039, PMID 17974005